Fatty acid oxidation in Homo sapiens (part 3 of 3)
Subsystem of blankName (saracardoso/Metabolic_Models), a genome-scale metabolic model of Homo sapiens. It holds 455 reactions and 65 genes.

306. RE3173R
   H+ + NADPH + trans,cis,cis,cis,cis-2,12,15,18,21-tetracosapentaenoyl-CoA <=> 12,15,18,21-tetracosatetraenoyl-CoA + NADP+  (endoplasmic reticulum)
   Genes: ELOVL1
   Evidence: PMID 10970790

307. RE3120R, EC 1.2.1.48
   (5Z,8Z,11Z,14Z,17Z)-eicosapentaenoyl-CoA + H+ + malonyl-CoA => CO2 + CoA + 3-oxo-docosa-7,10,13,16,19-all-cis-pentaenoyl-CoA  (endoplasmic reticulum)
   Genes: ELOVL5 or ELOVL1 or ELOVL6 or ELOVL2
   Evidence: PMID 10970790

308. RE3121R, EC 6.2.1.24
   H+ + NADPH + 3-oxo-docosa-7,10,13,16,19-all-cis-pentaenoyl-CoA <=> NADP+ + 3(S)-hydroxy-docosa-7,10,13,16,19-all-cis-pentaenoyl-CoA  (endoplasmic reticulum)
   Genes: ELOVL1
   Evidence: PMID 10970790

309. RE3122R, EC 1.2.1.48
   3(S)-hydroxy-docosa-7,10,13,16,19-all-cis-pentaenoyl-CoA <=> H2O + 2-trans-7,10,13,16,19-all-cis-docosahexaenoyl-CoA  (endoplasmic reticulum)
   Genes: ELOVL1
   Evidence: PMID 10970790

310. RE3119R, EC 1.14.11.18
   H+ + NADPH + 2-trans-7,10,13,16,19-all-cis-docosahexaenoyl-CoA <=> (7Z,10Z,13Z,16Z,19Z)-docosapentaenoyl-CoA + NADP+  (endoplasmic reticulum)
   Genes: ELOVL1
   Evidence: PMID 10970790

311. RE3147C
   (4Z,7Z,10Z,13Z,16Z,19Z)-docosahexaenoyl-CoA + 3 H+ + NADPH <=> (7Z,10Z,13Z,16Z)-docosatetraenoyl-CoA + NADP+  (cytosol)
   Evidence: PMID 10970790

312. RE3148C
   (7Z,10Z,13Z,16Z)-docosatetraenoyl-CoA + malonyl-CoA => 3-oxo-tetracosa-9,12,15,18,21-all-cis-pentaenoyl-CoA + CO2 + CoA + H+  (cytosol)
   Genes: ELOVL5 or ELOVL4 or ELOVL6 or ELOVL2
   Evidence: PMID 10970790 Closed in the default model.

313. RE3147R
   (4Z,7Z,10Z,13Z,16Z,19Z)-docosahexaenoyl-CoA + 3 H+ + NADPH <=> (7Z,10Z,13Z,16Z)-docosatetraenoyl-CoA + NADP+  (endoplasmic reticulum)
   Genes: ELOVL1
   Evidence: PMID 10970790

314. RE3161R
   H+ + linoleoyl-CoA + malonyl-CoA => CO2 + CoA + 3-oxoeicosa-cis,cis-11,14-dienoyl-CoA  (endoplasmic reticulum)
   Genes: ELOVL5 or ELOVL1 or ELOVL6 or ELOVL2
   Evidence: PMID 10970790

315. RE3162R
   H+ + NADPH + 3-oxoeicosa-cis,cis-11,14-dienoyl-CoA <=> NADP+ + (3S)-hydroxy-eicosa-cis,cis-11,14-dienoyl-CoA  (endoplasmic reticulum)
   Genes: ELOVL1
   Evidence: PMID 10970790

316. RE3163R
   (3S)-hydroxy-eicosa-cis,cis-11,14-dienoyl-CoA <=> H2O + trans,cis,cis-2,11,14-eicosatrienoyl-CoA  (endoplasmic reticulum)
   Genes: ELOVL1
   Evidence: PMID 10970790

317. RE3164R
   H+ + NADPH + trans,cis,cis-2,11,14-eicosatrienoyl-CoA <=> (11Z,14Z)-eicosadienoyl-CoA + NADP+  (endoplasmic reticulum)
   Genes: ELOVL1
   Evidence: PMID 10970790

318. RE3165R
   dihomo-gamma-linolenoyl-CoA + H+ + malonyl-CoA => CO2 + CoA + 3-oxo-docosa-cis,cis,cis-10,13,16-trienoyl-CoA  (endoplasmic reticulum)
   Genes: ELOVL5 or ELOVL1 or ELOVL6 or ELOVL2
   Evidence: PMID 10970790

319. RE3166R, EC 6.2.1.3
   H+ + NADPH + 3-oxo-docosa-cis,cis,cis-10,13,16-trienoyl-CoA <=> NADP+ + 3(S)-hydroxy-10,13,16-all-cis-docosatrienoyl-CoA  (endoplasmic reticulum)
   Genes: ELOVL1
   Evidence: PMID 10970790

320. RE3167R, EC 1.3.1.70
   3(S)-hydroxy-10,13,16-all-cis-docosatrienoyl-CoA <=> H2O + trans,cis,cis,cis-2,10,13,16-docosatetraenoyl-CoA  (endoplasmic reticulum)
   Genes: ELOVL1
   Evidence: PMID 10970790

321. RE3168R, EC 2.3.1.16
   H+ + NADPH + trans,cis,cis,cis-2,10,13,16-docosatetraenoyl-CoA <=> 10,13,16-docosatrienoyl-CoA + NADP+  (endoplasmic reticulum)
   Genes: ELOVL1
   Evidence: PMID 10970790

322. Transport of 2-Methylcrotonoyl Coenzyme A into Cytosol
   tiglyl-CoA [mitochondria] <=> tiglyl-CoA [cytosol]
   Genes: DBI
   Evidence: PMID 20511713, 11859412, 16908521, 8001684

323. Transport of (R)-3-Hydroxybutanoyl Coenzyme A into Cytosol
   (R)-3-hydroxybutanoyl-CoA [mitochondria] <=> (R)-3-hydroxybutanoyl-CoA [cytosol]
   Genes: DBI
   Evidence: PMID 20511713, 11859412, 16908521, 8001684

324. Transport of Decenoyl Carnitine into Extra Cellular Space
   Decenoyl Carnitine [cytosol] => Decenoyl Carnitine [extracellular]
   Evidence: PMID 19720082 Closed in the default model.

325. Transport of Butyryl Carnitine into the Extra Cellular Space, EC 1.1.1.62
   O-butanoylcarnitine [cytosol] => O-butanoylcarnitine [extracellular]
   Evidence: PMID 19720082 Closed in the default model.

326. Transport of Octenoyl Carnitine into the Extra Cellular Space
   Octenoyl Carnitine [cytosol] => Octenoyl Carnitine [extracellular]
   Evidence: PMID 12828998 Closed in the default model.

327. Transport of Octanoyl Carnitine into the Extra Cellular Space
   L-octanoylcarnitine [cytosol] => L-octanoylcarnitine [extracellular]
   Evidence: PMID 19720082

328. Transport of Decanoate (N-C10:0) into the E.R. by Diffusion
   decanoic acid [cytosol] <=> decanoic acid [endoplasmic reticulum]
   Evidence: PMID 20086080, 16829065, 19801636, 10446294

329. Fatty Acid Omega Oxidation (Mc10->W-Ohmc10), Endoplasmatic Reticulum
   H+ + NADPH + O2 + decanoic acid => H2O + NADP+ + W-Hydroxydecanoicacid  (endoplasmic reticulum)
   Genes: CYP4F2 and CYP4F3

330. Transport of W-Hydroxydecanoic Acid by Diffusion
   W-Hydroxydecanoicacid [endoplasmic reticulum] <=> W-Hydroxydecanoicacid [cytosol]
   Evidence: PMID 10331655, 11478366

331. Fatty Acid Omega Oxidation (W-Ohmc10->Dc10)
   H2O + 2 NAD+ + W-Hydroxydecanoicacid => 3 H+ + 2 NADH + Sebacicacid  (cytosol)
   Genes: ALDH3A2 and ADH5

332. Activation of Sebacic Acidd
   ATP + CoA + Sebacicacid => AMP + PPi + Sebacoyl Coenzyme A  (cytosol)
   Evidence: PMID 16103133

333. Transport of Sebacic Acid into Cytosol (Diffusion)
   Sebacicacid [peroxisome] <=> Sebacicacid [cytosol]
   Evidence: PMID 20086080, 16829065, 19801636, 10446294

334. Transport of Dodecenoyl Carnitine into Extra Cellular Space
   Dodecenoyl Carnitine [cytosol] => Dodecenoyl Carnitine [extracellular]
   Evidence: PMID 20026021 Closed in the default model.

335. Transport of Decadienoyl Carnitine into the Extra Cellular Space
   Decadienoyl Carnitine [cytosol] => Decadienoyl Carnitine [extracellular]
   Evidence: PMID 21215187 Closed in the default model.

336. Absorption Or Uptake of 13-Docosenoic Acid into Cells
   ATP [cytosol] + cis-erucic acid [extracellular] + CoA [cytosol] => AMP [cytosol] + PPi [cytosol] + 13-Docosenoyl Coenzyme A [cytosol]
   Genes: SLC27A5 or SLC27A6 or SLC27A1 or SLC27A2 or SLC27A3 or SLC27A4
   Evidence: PMID 16868315, 17901542, 16357361, 17495600

337. Transport of Docosanoic Acid by Diffusion
   behenic acid [cytosol] <=> behenic acid [endoplasmic reticulum]
   Evidence: PMID 10331655, 11478365

338. Fatty Acid Omega Oxidation by Hydroxylases (C22->C22Dc), Endoplasmatic Reticulum
   behenic acid + 2 H+ + 3 NADPH + 3 O2 => 4 H2O + 3 NADP+ + Docosanedioicacid  (endoplasmic reticulum)
   Genes: CYP4F2 and CYP4F3
   Evidence: PMID 15716582, 19783438

339. Transport of Docosanedioic Acid by Diffusion
   Docosanedioicacid [endoplasmic reticulum] <=> Docosanedioicacid [cytosol]
   Evidence: PMID 10331655, 11478366

340. Excretion of Docosanedioic Acid
   Docosanedioicacid [cytosol] <=> Docosanedioicacid [extracellular]
   Evidence: PMID 15716582

341. Fatty Acid Omega Oxidation (C22->W-Ohc22), Endoplasmatic Reticulum
   behenic acid + NADPH + O2 => H2O + NADP+ + W-Hydroxydocosanoicacid  (endoplasmic reticulum)
   Genes: CYP4F2 and CYP4F3
   Evidence: PMID 15716582, 19783438

342. Transport of W-Hydroxydocosanoic Acid by Diffusion
   W-Hydroxydocosanoicacid [endoplasmic reticulum] <=> W-Hydroxydocosanoicacid [cytosol]
   Evidence: PMID 10331655, 11478366

343. Fatty Acid Omega Oxidation (W-Ohc22->C22Dc)
   H2O + 2 NAD+ + W-Hydroxydocosanoicacid => 2 H+ + 2 NADH + Docosanedioicacid  (cytosol)
   Genes: ALDH3A2 and ADH5
   Evidence: PMID 15716582

344. Fatty Acid Beta Oxidation (C10:1->C8:0), Peroxisomal
   (2E)-decenoyl-CoA + CoA + H2O + NAD+ => acetyl-CoA + H+ + NADH + octanoyl-CoA  (peroxisome)
   Genes: ACAA1 and EHHADH and HSD17B4
   Evidence: PMID 20558530

345. Fatty Acid Beta Xoidation (C12:1->C10), Peroxisomal
   (2E)-dodecenoyl-CoA + CoA + H2O + NAD+ => acetyl-CoA + decanoyl-CoA + H+ + NADH  (peroxisome)
   Genes: ACAA1 and EHHADH and HSD17B4
   Evidence: PMID 10709653, 11296696, 11330072, 16766224

346. Fatty Acid Alpha Oxidation (2-Hydroxyphytanoyl Coenzyme A) (NADP), Peroxisomal
   2-hydroxyphytanoyl-CoA + H2O + NADP+ => formyl-CoA + 2 H+ + NADPH + pristanic acid  (peroxisome)
   Genes: ALDH3A2 and HACL1
   Evidence: PMID 11356164, 8144536

347. Fatty Acid Alpha Oxidation (2-Hydroxyphytanoyl Coenzyme A) (NAD), Peroxisomal
   2-hydroxyphytanoyl-CoA + H2O + NAD+ => formyl-CoA + 2 H+ + NADH + pristanic acid  (peroxisome)
   Genes: ALDH3A2 and HACL1
   Evidence: PMID 11591435

348. Fatty Acid Omega Oxidation (C16->W-Ohc16), Endoplasmatic Reticulum
   H+ + NADPH + O2 + palmitate => H2O + NADP+ + 16-hydroxyhexadecanoic acid  (endoplasmic reticulum)
   Genes: CYP4F2 and CYP4F3
   Evidence: PMID 4703570, 9827430, 15060085

349. Transport of W-Hydroxypalmitic Acid by Diffusion
   16-hydroxyhexadecanoic acid [endoplasmic reticulum] <=> 16-hydroxyhexadecanoic acid [cytosol]
   Evidence: PMID 10331655, 11478366

350. Fatty Acid Omega Oxidation (W-Ohc16->C16Dc)
   16-hydroxyhexadecanoic acid + H2O + 2 NAD+ => 3 H+ + 2 NADH + Hexadecanediocacid  (cytosol)
   Genes: ALDH3A2 and ADH5
   Evidence: PMID 15060085, 4062873

351. Transport of Hexadecanedioc Acid by Diffusion
   Hexadecanediocacid [cytosol] <=> Hexadecanediocacid [endoplasmic reticulum]
   Evidence: PMID 10331655, 11478366

352. Fatty Acid Activation (C16Dc), Endoplasmatic Reticulum
   ATP + CoA + Hexadecanediocacid => AMP + PPi + Hexadecanedioyl Coenzyme A  (endoplasmic reticulum)
   Genes: ACSL5
   Evidence: PMID 15060085, 4062873

353. Transport of Hexadecanedioyl Coa
   Hexadecanedioyl Coenzyme A [endoplasmic reticulum] <=> Hexadecanedioyl Coenzyme A [cytosol]
   Genes: DBI
   Evidence: PMID 20511713, 11859412, 16908521, 8001684

354. Transport of Hexadecanedioyl Coa
   Hexadecanedioyl Coenzyme A [endoplasmic reticulum] => Hexadecanedioyl Coenzyme A [peroxisome]
   Genes: DBI
   Evidence: PMID 20511713, 11859412, 16908521, 8001684

355. Fatty Acid Beta Oxidation (C16Dc->C14Dc), Peroxisomal
   CoA + H2O + NAD+ + O2 + Hexadecanedioyl Coenzyme A => acetyl-CoA + H+ + H2O2 + NADH + Tetradecanedioyl Coenzyme A  (peroxisome)
   Genes: ACAA1 and EHHADH and HSD17B4 and ACOX1
   Evidence: PMID 15060085, 9827430

356. Fatty Acid Beta Oxidation (C14Dc->C12Dc), Peroxisomal
   CoA + H2O + NAD+ + O2 + Tetradecanedioyl Coenzyme A => acetyl-CoA + H+ + H2O2 + NADH + Dodecanedioyl Coenzyme A  (peroxisome)
   Genes: ACAA1 and EHHADH and HSD17B4 and ACOX1
   Evidence: PMID 15060085, 9827430, 12651823

357. Thioesterification of Dodecanedioyl Coenzyme A for Release into Cytosol
   H2O + Dodecanedioyl Coenzyme A => CoA + H+ + Dodecanedioic Acid  (peroxisome)
   Genes: ACOT8
   Evidence: PMID 15007068, 18538142, 16141203

358. Transport of Dodecanedioic Acid by Diffusion
   Dodecanedioic Acid [peroxisome] <=> Dodecanedioic Acid [cytosol]
   Evidence: PMID 20086080, 16829065, 19801636, 10446294

359. Activation of Dodecanedioic Acid
   ATP + CoA + Dodecanedioic Acid => AMP + PPi + Dodecanedioyl Coenzyme A  (cytosol)
   Evidence: PMID 16103133 Closed in the default model.

360. Fatty Acid Beta Oxidation (C12Dc->C10Dc), Peroxisomal
   CoA + H2O + NAD+ + O2 + Dodecanedioyl Coenzyme A => acetyl-CoA + H+ + H2O2 + NADH + Sebacoyl Coenzyme A  (peroxisome)
   Genes: ACAA1 and EHHADH and HSD17B4 and ACOX1
   Evidence: PMID 15060085, 9827430, 20543534

361. Fatty Acid Beta Oxidation (C10Dc->C8Dc)
   CoA + H2O + NAD+ + O2 + Sebacoyl Coenzyme A => acetyl-CoA + H+ + H2O2 + NADH + Suberyl Coenzyme A  (peroxisome)
   Genes: ACAA1 and EHHADH and HSD17B4 and ACOX1
   Evidence: PMID 15060085, 9827430

362. Fatty Acid Beta Oxidation (C8Dc->C6Dc), Peroxisomal
   CoA + H2O + NAD+ + O2 + Suberyl Coenzyme A => acetyl-CoA + H+ + H2O2 + NADH + Adipoyl Coenzyme A  (peroxisome)
   Genes: ACAA1 and EHHADH and HSD17B4 and ACOX1
   Evidence: PMID 15060085, 9827430

363. Production of Adipoyl Carnitine
   L-carnitine + Adipoyl Coenzyme A <=> CoA + Adipoyl Carnitine  (peroxisome)
   Genes: CROT
   Evidence: PMID 15060085, 18264800, 20560540

364. Thioesterification of Adipoyl Coenzyme A for Release into Cytosol
   H2O + Adipoyl Coenzyme A => CoA + H+ + Adipic Acid  (peroxisome)
   Genes: ACOT8
   Evidence: PMID 15007068, 18538142, 16141203

365. Transport into Cytosol (Diffusion)
   Adipic Acid [peroxisome] <=> Adipic Acid [cytosol]
   Evidence: PMID 20086080, 16829065, 19801636, 10446294

366. Activation of Adipic Acid for Formation of Adipoyl Carnitine
   ATP + CoA + Adipic Acid => AMP + PPi + Adipoyl Coenzyme A  (cytosol)
   Evidence: PMID 16103133

367. Fatty Acid Beta Oxidation (C6Dc->C4Dc), Peroxisomal
   CoA + H2O + NAD+ + O2 + Adipoyl Coenzyme A => acetyl-CoA + H+ + H2O2 + NADH + succinyl-CoA  (peroxisome)
   Genes: ACAA1 and EHHADH and HSD17B4 and ACOX1
   Evidence: PMID 15060085, 9827430

368. Production of Succinyl Carnitine
   L-carnitine + succinyl-CoA <=> CoA + Succinyl Carnitine  (peroxisome)
   Genes: CROT
   Evidence: PMID 15060085, 18264800, 20560540

369. Thioesterification of Succinyl Coenzyme A for Release into Cytosol
   H2O + succinyl-CoA => CoA + H+ + succinate  (peroxisome)
   Genes: ACOT8 or ACOT4
   Evidence: PMID 15007068, 18538142, 16141203

370. Formation of 3-Hydroxy-Adipoyl Coa, EC 1.3.3.6, 4.2.1.17
   H2O + O2 + Adipoyl Coenzyme A => H2O2 + 3-Hydroxy-Adipoyl Coenzyme A  (peroxisome)
   Genes: (EHHADH and ACOX1) or (ECH1 and ACOX1)
   Evidence: PMID 2739576

371. Formation of 3-Hydroxy-Adipate
   H2O + 3-Hydroxy-Adipoyl Coenzyme A => CoA + H+ + 3-Hydroxy-Adipate  (peroxisome)
   Evidence: PMID 2739576

372. Thioesterification of Suberyl Coenzyme A for Release into Cytosol
   H2O + Suberyl Coenzyme A => CoA + H+ + Suberic Acid  (peroxisome)
   Genes: ACOT8
   Evidence: PMID 15007068, 18538142, 16141203

373. Transport of Suberic Acid into Cytosol (Diffusion)
   Suberic Acid [peroxisome] <=> Suberic Acid [cytosol]
   Evidence: PMID 20086080, 16829065, 19801636, 10446294

374. Activation of Suberic Acid for Formation of Suberyl Carnitine
   ATP + CoA + Suberic Acid => AMP + PPi + Suberyl Coenzyme A  (cytosol)
   Evidence: PMID 16103133

375. Production of Suberyl Carnitine
   L-carnitine + Suberyl Coenzyme A <=> CoA + Suberyl Carnitine  (peroxisome)
   Genes: CROT
   Evidence: PMID 15060085, 18264800, 20560540

376. Formation of 3-Hydoxy-Suberyl Coa, EC 1.3.3.6, 4.2.1.17
   H2O + O2 + Suberyl Coenzyme A => H2O2 + 3-Hydoxy-Suberyl Coenzyme A  (peroxisome)
   Genes: (EHHADH and ACOX1) or (ECH1 and ACOX1)

377. Formation of 3-Hydoxy-Suberic Acid
   H2O + 3-Hydoxy-Suberyl Coenzyme A => CoA + H+ + 3-Hydoxy-Suberic Acid  (peroxisome)

378. Production of Sebacoyl Carnitine
   L-carnitine + Sebacoyl Coenzyme A <=> CoA + Sebacoyl Carnitine  (peroxisome)
   Genes: CROT
   Evidence: PMID 15060085, 18264800, 20560540

379. Thioesterification of Sebacoylcoa for Release into Cytosol
   H2O + Sebacoyl Coenzyme A => CoA + H+ + Sebacicacid  (peroxisome)
   Genes: ACOT8
   Evidence: PMID 15007068, 18538142, 16141203

380. Formation of 3-Hydroxy-Sebacoyl Coa, EC 1.3.3.6, 4.2.1.17
   H2O + O2 + Sebacoyl Coenzyme A => H2O2 + 3-Hydroxy-Sebacoyl Coenzyme A  (peroxisome)
   Genes: (EHHADH and ACOX1) or (ECH1 and ACOX1)
   Evidence: PMID 8295400, 14708889, 1444166

381. Formation of 3-Hydroxy-Sebacic Acid
   H2O + 3-Hydroxy-Sebacoyl Coenzyme A => CoA + H+ + 3-Hydroxy-Sebacic Acid  (peroxisome)
   Evidence: PMID 8295400, 14708889, 1444166

382. Production of Dodecanedioyl Carnitine
   L-carnitine + Dodecanedioyl Coenzyme A <=> CoA + Dodecanedioyl Carnitine  (peroxisome)
   Genes: CROT
   Evidence: PMID 15060085, 18264800, 20560540

383. Fatty Acid Beta Oxidation (C17->C15), Mitochondrial
   CoA + FAD + H2O + heptadecanoyl-CoA + NAD+ => acetyl-CoA + FADH2 + H+ + NADH + pentadecanoyl-CoA  (mitochondria)
   Genes: ACADVL and HADHA and HADHB
   Evidence: PMID 18391478

384. Beta Oxidation of Long Chain Fatty Acid (Odd Chain), EC 1.3.99.3
   6 CoA + 6 FAD + 6 H2O + 6 NAD+ + pentadecanoyl-CoA => 6 acetyl-CoA + 6 FADH2 + 6 H+ + 6 NADH + propanoyl-CoA  (mitochondria)
   Genes: ACADM or ACADS
   Evidence: PMID 2565344

385. Fatty Acid Beta Oxidation (C15->C13), Mitochondrial
   CoA + FAD + H2O + NAD+ + pentadecanoyl-CoA => acetyl-CoA + FADH2 + H+ + NADH + Tridecanoyl Coenzyme A  (mitochondria)
   Genes: ACADVL and HADHA and HADHB
   Evidence: PMID 18391478

386. Fatty Acid Beta Oxidation (C13->C11), Mitochondrial
   CoA + FAD + H2O + NAD+ + Tridecanoyl Coenzyme A => acetyl-CoA + FADH2 + H+ + NADH + Undecanoyl Coenzyme A  (mitochondria)
   Genes: ACADVL and HADHA and HADHB
   Evidence: PMID 18391478

387. Fatty Acid Beta Oxidation (C11->C9), Mitochondrial
   CoA + FAD + H2O + NAD+ + Undecanoyl Coenzyme A => acetyl-CoA + FADH2 + H+ + NADH + Nonanoyl Coenzyme A  (mitochondria)
   Genes: ACADM and ECHS1 and HADH and ACAA2
   Evidence: PMID 18391478

388. Fatty Acid Beta Oxidation (C9->C7), Mitochondrial
   CoA + FAD + H2O + NAD+ + Nonanoyl Coenzyme A => acetyl-CoA + FADH2 + H+ + NADH + Heptanoyl Coenzyme A  (mitochondria)
   Genes: ACADM and ECHS1 and HADH and ACAA2
   Evidence: PMID 18391478

389. Fatty Acid Beta Oxidation (C7->C5), Mitochondrial
   CoA + FAD + H2O + NAD+ + Heptanoyl Coenzyme A => acetyl-CoA + FADH2 + H+ + NADH + Pentanoyl Coenzyme A  (mitochondria)
   Genes: ACADM and ECHS1 and HADH and ACAA2
   Evidence: PMID 18391478

390. Fatty Acid Beta Oxidation (C5->C3), Mitochondrial
   CoA + FAD + H2O + NAD+ + Pentanoyl Coenzyme A => acetyl-CoA + FADH2 + H+ + NADH + propanoyl-CoA  (mitochondria)
   Genes: ACADS and ECHS1 and HADH and ACAA2
   Evidence: PMID 10200137

391. Fatty Acid Beta Oxidation (C18:2->C16:2), Mitochondrial
   CoA + FAD + H2O + linoleoyl-CoA + NAD+ => acetyl-CoA + FADH2 + H+ + NADH + 7,10-Hexadecadienoyl Coenzyme A  (mitochondria)
   Genes: ACADVL and HADHA and HADHB

392. Fatty Acid Beta Oxidation (C16:2->C14:2), Mitochondrial
   CoA + FAD + H2O + NAD+ + 7,10-Hexadecadienoyl Coenzyme A => acetyl-CoA + FADH2 + H+ + NADH + 5,8-Tetradecadienoyl Coenzyme A  (mitochondria)
   Genes: ACADVL and HADHA and HADHB
   Evidence: PMID 20195903, 20490924, 17143551

393. Fatty Acid Beta Oxidation (C18:2->C18:2Oh), Mitochondrial
   FAD + H2O + linoleoyl-CoA => FADH2 + 3-Hydroxyoctadecadienoyl Coenzyme A  (mitochondria)
   Genes: ACADVL and HADHA
   Evidence: PMID 9510849

394. Transport of 3-Hydroxyoctadecadienoyl Coenzyme A from Mitochondria into Cytosol
   3-Hydroxyoctadecadienoyl Coenzyme A [mitochondria] <=> 3-Hydroxyoctadecadienoyl Coenzyme A [cytosol]
   Genes: DBI
   Evidence: PMID 20511713, 11859412, 16908521, 8001684

395. Fatty Acid Beta Oxidation (C22:5->C22:6), Mitochondrial
   (4Z,7Z,10Z,13Z,16Z)-docosapentaenoyl-CoA + FAD => FADH2 + 2,4,7,10,13,16-Docosahexenoyl Coenzyme A  (mitochondria)
   Genes: ACADVL
   Evidence: PMID 17374501

396. Fatty Acid Beta Oxidation (C22:6->C22:5), Mitochondrial
   H+ + NADPH + 2,4,7,10,13,16-Docosahexenoyl Coenzyme A => NADP+ + 3,7,10,13,16-Docosapentenoyl Coenzyme A  (mitochondria)
   Genes: DECR1
   Evidence: PMID 7818482

397. Isomerization (C22:5), Mitochondrial
   3,7,10,13,16-Docosapentenoyl Coenzyme A => 2,7,10,13,16-Docosapentenoyl Coenzyme A  (mitochondria)
   Genes: ECI1
   Evidence: PMID 15351645

398. Fatty Acid Beta Oxidation (C22:5->C20:4), Mitochondrial
   CoA + H2O + NAD+ + 2,7,10,13,16-Docosapentenoyl Coenzyme A => acetyl-CoA + H+ + NADH + 5,8,11,14-Eicosatetraenoyl Coenzyme A  (mitochondria)
   Genes: HADHA and HADHB
   Evidence: PMID 20195903, 20490924, 17143551

399. Fatty Acid Beta Oxidation (C20:4->C18:4), Mitochondrial
   CoA + FAD + H2O + NAD+ + 5,8,11,14-Eicosatetraenoyl Coenzyme A => acetyl-CoA + FADH2 + H+ + NADH + 3,6,9,12-Octadecatetraenoyl Coenzyme A  (mitochondria)
   Genes: ACADVL and HADHA and HADHB
   Evidence: PMID 20195903, 20490924, 17143551

400. Isomerization of (C18:4), Mitochondrial
   3,6,9,12-Octadecatetraenoyl Coenzyme A => 2,6,9,12-Octadecatetraenoyl Coenzyme A  (mitochondria)
   Genes: ECI1
   Evidence: PMID 15351645

401. Fatty Acid Beta Oxidation (C18:4->C16:3), Mitochondrial
   CoA + H2O + NAD+ + 2,6,9,12-Octadecatetraenoyl Coenzyme A => acetyl-CoA + H+ + NADH + 4,7,10-Hexadecatrienoyl Coenzyme A  (mitochondria)
   Genes: HADHA and HADHB
   Evidence: PMID 20195903, 20490924, 17143551

402. Fatty Acid Beta Oxidation (C22:6->C22:7), Mitochondrial
   (4Z,7Z,10Z,13Z,16Z,19Z)-docosahexaenoyl-CoA + FAD => FADH2 + 2,4,7,10,13,16,19-Docosaheptenoyl Coenzyme A  (mitochondria)
   Genes: ACADVL
   Evidence: PMID 17374501

403. Fatty Acid Beta Oxidation (C22:7->C22:6), Mitochondrial
   H+ + NADPH + 2,4,7,10,13,16,19-Docosaheptenoyl Coenzyme A => NADP+ + 3,7,10,13,16,19-Docosahexenoyl Coenzyme A  (mitochondria)
   Genes: DECR1
   Evidence: PMID 7818482

404. Isomerization (C22:6), Mitochondrial
   3,7,10,13,16,19-Docosahexenoyl Coenzyme A => 2,7,10,13,16,19-Docosahexenoyl Coenzyme A  (mitochondria)
   Genes: ECI1
   Evidence: PMID 15351645

405. Fatty Acid Beta Oxidation (C22:6->C20:5), Mitochondrial
   CoA + H2O + NAD+ + 2,7,10,13,16,19-Docosahexenoyl Coenzyme A => acetyl-CoA + H+ + NADH + 5,8,11,14,17-Eicosapentenoyl Coenzyme A  (mitochondria)
   Genes: ACADVL and HADHA and HADHB
   Evidence: PMID 20195903, 20490924, 17143551

406. Fatty Acid Beta Oxidation (C20:5->C18:5), Mitochondrial
   CoA + FAD + H2O + NAD+ + 5,8,11,14,17-Eicosapentenoyl Coenzyme A => acetyl-CoA + FADH2 + H+ + NADH + 3,6,9,12,15-Octadecapentenoyl Coenzyme A  (mitochondria)
   Genes: ACADVL and HADHA and HADHB
   Evidence: PMID 20195903, 20490924, 17143551

407. Isomerization (C18:5), Mitochondrial
   3,6,9,12,15-Octadecapentenoyl Coenzyme A => 2,6,9,12,15-Octadecapentenoyl Coenzyme A  (mitochondria)
   Genes: ECI1
   Evidence: PMID 15351645

408. Fatty Acid Beta Oxidation (C18:5->C16:4), Mitochondrial
   CoA + H2O + NAD+ + 2,6,9,12,15-Octadecapentenoyl Coenzyme A => acetyl-CoA + H+ + NADH + 4,7,10,13-Hexadecatetraenoyl Coenzyme A  (mitochondria)
   Genes: ACADVL and HADHA and HADHB
   Evidence: PMID 20195903, 20490924, 17143551

409. Hydrolysis of 5, 8, 11, 14, 17-Eicosapentenoylcoa to 5, 8, 11, 14, 17-Eicosapentenoic Acid, EC 3.1.2.2
   H2O + 5,8,11,14,17-Eicosapentenoyl Coenzyme A => CoA + H+ + 5,8,11,14,17-Eicosapentenoic Acid  (mitochondria)
   Genes: ACOT7 or ACOT8 or ACOT13 or ACOT2
   Evidence: PMID 11755680

410. Fatty Acid Beta Oxidation (C24:1->C22:1), Peroxisomal
   (15Z)-tetracosenoyl-CoA + CoA + H2O + NAD+ + O2 => acetyl-CoA + H+ + H2O2 + NADH + 13-Docosenoyl Coenzyme A  (peroxisome)
   Genes: ACAA1 and EHHADH and HSD17B4 and ACOX1
   Evidence: PMID 20626744

411. Fatty Acid Beta Oxidation (C22:1->C20:1), Peroxisomal
   CoA + H2O + NAD+ + O2 + 13-Docosenoyl Coenzyme A => acetyl-CoA + H+ + H2O2 + NADH + 11-Eicosenoyl Coenzyme A  (peroxisome)
   Genes: ACAA1 and EHHADH and HSD17B4 and ACOX1
   Evidence: PMID 20626744

412. Fatty Acid Beta Xoidation (C20:1->C18:1), Peroxisomal
   CoA + H2O + NAD+ + O2 + 11-Eicosenoyl Coenzyme A => acetyl-CoA + H+ + H2O2 + NADH + 9-Octadecenoyl Coenzyme A  (peroxisome)
   Genes: ACAA1 and EHHADH and HSD17B4 and ACOX1
   Evidence: PMID 20626744, 3821403

413. Fatty Acid Beta Xoidation (C18:1->C16:1), Peroxisomal
   CoA + H2O + NAD+ + O2 + 9-Octadecenoyl Coenzyme A => acetyl-CoA + H+ + H2O2 + NADH + 7-Hexadecenoyl Coenzyme A  (peroxisome)
   Genes: ACAA1 and EHHADH and HSD17B4 and ACOX1
   Evidence: PMID 10709653, 11296696, 11330072, 16766224, 3821403

414. Fatty Acid Beta Xoidation (C16:1->C14:1), Peroxisomal
   CoA + H2O + NAD+ + O2 + 7-Hexadecenoyl Coenzyme A => acetyl-CoA + H+ + H2O2 + NADH + 5-Tetradecenoyl Coenzyme A  (peroxisome)
   Genes: ACAA1 and EHHADH and HSD17B4 and ACOX1
   Evidence: PMID 10709653, 11296696, 11330072, 16766224

415. Fatty Acid Beta Xoidation (C14:1->C12:1), Peroxisomal
   CoA + H2O + NAD+ + O2 + 5-Tetradecenoyl Coenzyme A => (3Z)-dodecenoyl-CoA + acetyl-CoA + H+ + H2O2 + NADH  (peroxisome)
   Genes: ACAA1 and EHHADH and HSD17B4 and ACOX1
   Evidence: PMID 10709653, 11296696, 11330072, 16766224

416. Fatty Acid Beta Oxidation (C5->C5Oh), Mitochondrial
   3-methylcrotonyl-CoA + H2O => 3-Hydroxyisovaleryl Coenzyme A  (mitochondria)
   Evidence: PMID 8582058

417. Transport of 3-Hydroxyisovalerylcoa from Mitochondria into the Cytosol
   3-Hydroxyisovaleryl Coenzyme A [mitochondria] <=> 3-Hydroxyisovaleryl Coenzyme A [cytosol]
   Genes: DBI
   Evidence: PMID 20511713, 11859412, 16908521, 8001684

418. Fatty Acid Beta Oxidation Trans (C18:2->C16:2), Mitochondrial
   (6Z,9Z)-octadecadienoyl-CoA + CoA + FAD + H2O + NAD+ => acetyl-CoA + FADH2 + H+ + NADH + Trans7,10-Hexadecadienoyl Coenzyme A  (mitochondria)
   Genes: ACADVL and HADHA and HADHB
   Evidence: PMID 20195903, 20490924, 17143551

419. Fatty Acid Beta Oxidation (C16:2->C16:2Oh), Mitochondrial
   FAD + H2O + Trans7,10-Hexadecadienoyl Coenzyme A => FADH2 + 3-Hydroxy Trans7,10-Hexadecadienoyl Coenzyme A  (mitochondria)
   Genes: ACADVL and HADHA
   Evidence: PMID 21281499

420. Transport of 3-Hydroxy Trans7, 10-Hexadecadienoylcoa from Mitochondria into Cytosol
   3-Hydroxy Trans7,10-Hexadecadienoyl Coenzyme A [mitochondria] <=> 3-Hydroxy Trans7,10-Hexadecadienoyl Coenzyme A [cytosol]
   Genes: DBI
   Evidence: PMID 20511713, 11859412, 16908521, 8001684

421. Fatty Acid Beta Oxidation Trans (C16:2->C14:2), Mitochondrial
   CoA + FAD + H2O + NAD+ + Trans7,10-Hexadecadienoyl Coenzyme A => acetyl-CoA + FADH2 + H+ + NADH + Trans5,8Tetradecadienoyl Coenzyme A  (mitochondria)
   Genes: ACADVL and HADHA and HADHB
   Evidence: PMID 20195903, 20490924, 17143551

422. Fatty Acid Beta Oxidation (C14:2->C14:2Oh), Mitochondrial
   FAD + H2O + Trans5,8Tetradecadienoyl Coenzyme A => FADH2 + 3-Hydroxy Trans5,8Tetradecadienoyl Coenzyme A  (mitochondria)
   Genes: ACADVL and HADHA
   Evidence: PMID 21281499

423. Transport of 3-Hydroxytetradeca Dienoyl Coenzyme A from Mitochondria into Cytosol
   3-Hydroxy Trans5,8Tetradecadienoyl Coenzyme A [mitochondria] <=> 3-Hydroxy Trans5,8Tetradecadienoyl Coenzyme A [cytosol]
   Genes: DBI
   Evidence: PMID 20511713, 11859412, 16908521, 8001684

424. Fatty Acid Beta Oxidation Trans (C14:2->C12:2), Mitochondrial
   CoA + FAD + H2O + NAD+ + Trans5,8Tetradecadienoyl Coenzyme A => acetyl-CoA + FADH2 + H+ + NADH + Trans3,6Dodecadienoyl Coenzyme A  (mitochondria)
   Genes: ACADVL and HADHA and HADHB
   Evidence: PMID 20195903, 20490924, 17143551

425. Isomerization Trans (C12:2), Mitochondrial
   Trans3,6Dodecadienoyl Coenzyme A => Trans2,6Dodecadienoyl Coenzyme A  (mitochondria)
   Genes: ECI1
   Evidence: PMID 15351645

426. Fatty Acid Beta Oxidation Trans (C12:2->C10:1), Mitochondrial
   CoA + H2O + NAD+ + Trans2,6Dodecadienoyl Coenzyme A => acetyl-CoA + H+ + NADH + Trans4Decenoyl Coenzyme A  (mitochondria)
   Genes: ECHS1 and HADH and ACAA2
   Evidence: PMID 20195903, 20490924, 17143551

427. Fatty Acid Beta Oxidation Trans (C10:1->C10:2), Mitochondrial
   FAD + Trans4Decenoyl Coenzyme A => FADH2 + Cis2Trans4Decadienoyl Coenzyme A  (mitochondria)
   Genes: ACADM
   Evidence: PMID 15337167

428. Fatty Acid Beta Oxidation Trans (C10:2->C10:1), Mitochondrial
   H+ + NADPH + Cis2Trans4Decadienoyl Coenzyme A => NADP+ + trans-3-decenoyl-CoA  (mitochondria)
   Genes: DECR1
   Evidence: PMID 7818482

429. Hydrolysis of Trans7, 10-Hexadecadienoylcoa to 7Z, 10Z-Hexadecadienoic Acid, EC 3.1.2.2
   H2O + Trans7,10-Hexadecadienoyl Coenzyme A => CoA + H+ + 7Z,10Z-Hexadecadienoic Acid  (mitochondria)
   Genes: ACOT7 or ACOT8 or ACOT13 or ACOT2
   Evidence: PMID 11755680

430. Transport of Glutaryl Coenzyme A from Mitochondria into Cytosol
   glutaryl-CoA [mitochondria] <=> glutaryl-CoA [cytosol]
   Genes: DBI
   Evidence: PMID 20511713, 11859412, 16908521, 8001684

431. Transport of Isovaleryl Coenzyme A from Mitochondria into Cytosol
   isovaleryl-CoA [mitochondria] => isovaleryl-CoA [cytosol]
   Genes: DBI
   Evidence: PMID 20511713, 11859412, 16908521, 8001684

432. Uptake of Vaccenic Acid
   ATP [cytosol] + cis-vaccenic acid [extracellular] + CoA [cytosol] => AMP [cytosol] + PPi [cytosol] + 11-Octadecenoyl Coenzyme A [cytosol]
   Genes: SLC27A5 or SLC27A6 or SLC27A1 or SLC27A2 or SLC27A3 or SLC27A4
   Evidence: PMID 16868315, 17901542, 16357361, 17495600 Closed in the default model.

433. Transport of 3-Hydroxy-Octadecenoyl Carnitine into Extra Cellular Space
   3-Hydroxy-Octadecenoyl Carnitine [cytosol] => 3-Hydroxy-Octadecenoyl Carnitine [extracellular]
   Evidence: PMID 19720082 Closed in the default model.

434. Activation of Succinate
   ATP + CoA + succinate => AMP + PPi + succinyl-CoA  (cytosol)
   Evidence: PMID 16103133

435. Transport of Myristoyl Carnitine into Extra Cellular Space
   tetradecenoylcarnitine(5) [cytosol] => tetradecenoylcarnitine(5) [extracellular]
   Evidence: PMID 19720082 Closed in the default model.

436. Transport of Tetradecenoyl Carnitine into Extra Cellular Space
   Tetradecenoyl Carnitine [cytosol] => Tetradecenoyl Carnitine [extracellular]
   Evidence: PMID 19720082 Closed in the default model.

437. Acylcoa Hydrolase, Cis, Cis-11, 14-Eicosadienoyl Coenzyme A, EC 3.1.2.2
   (11Z,14Z)-eicosadienoyl-CoA + H2O => CoA + H+ + Cis,Cis-11,14-Eicosadienoic Acid  (cytosol)

438. Acylcoa Hydrolase, Cytosolic, EC 3.1.2.2
   H2O + hexanoyl-CoA => CoA + H+ + Hexanoate (N-C6:0)  (cytosol) Closed in the default model.

439. Hydrolysis of Tetradecadienoyl Coenzyme A to Cis-5, 8-Tetradecadienoic Acid, EC 3.1.2.2
   H2O + Tetradecadienoyl Coenzyme A => CoA + H+ + Cia-5,8, Tetradecadienoic Acid  (cytosol) Closed in the default model.

440. Hydrolysis of Fatty Acyl Coenzyme A (14:1)
   H2O + Tetradecenoyl Coenzyme A (N-C14:1) => (9E)-tetradecenoic acid + CoA + H+  (cytosol)
   Genes: ACOT1

441. Formation of Hexanoic Acid
   H2O + hexanoyl-CoA => CoA + H+ + hexanoic acid  (cytosol)
   Evidence: PMID 8371066 Closed in the default model.

442. Formation of 5-Hydroxy-Hexanoate
   H+ + hexanoic acid + NADPH + O2 => H2O + NADP+ + 5-Hydroxyhexanoic Acid  (cytosol)
   Evidence: PMID 8371066 Closed in the default model.

443. Formation of 7-Hydroxy-Octanoate
   H+ + NADPH + O2 + octanoic acid => H2O + NADP+ + 7-Hydroxy-Octanoate  (cytosol)
   Evidence: PMID 8799296, 2094705 Closed in the default model.

444. Formation of Ethylmalonyl Coa
   butyryl-CoA + CO2 => H+ + Ethylmalonyl Coenzyme A  (cytosol)
   Evidence: PMID 500826, 8283379, 22133302, 8725270 Closed in the default model.

445. Formation of Ethylmalonic Acid
   H2O + Ethylmalonyl Coenzyme A => CoA + H+ + Ethylmalonic Acid  (cytosol)
   Evidence: PMID 500826, 8283379, 22133302, 8725270 Closed in the default model.

446. Formation of Methyl-Succinyl Coa, EC 1.1.1.27
   Ethylmalonyl Coenzyme A => Methyl-Succinyl Coenzyme A  (cytosol)
   Evidence: PMID 8799296, 2094705 Closed in the default model.

447. Formation of Methyl-Succinate
   H2O + Methyl-Succinyl Coenzyme A => CoA + H+ + Methyl-Succinate  (cytosol)
   Evidence: PMID 8799296, 2094705 Closed in the default model.

448. Dehydrogenation of Heptadecanoyl Coa, EC 1.3.8.8
   FAD + heptadecanoyl-CoA => FADH2 + Trans-Delta-2-Heptadecanoyl Coenzyme A  (mitochondria)
   Genes: ACADL

449. Hydrolysis of Heptadecenoyl Coa, EC 3.1.2.2
   H2O + Trans-Delta-2-Heptadecanoyl Coenzyme A => CoA + H+ + Trans-Delta-2-Heptadecanoic Acid  (mitochondria)
   Genes: ACOT7 or ACOT8 or ACOT13 or ACOT2
   Evidence: PMID 11755680

450. Hydrolysis of Trans, Cis, Cis-2, 11, 14-Eicosatrienoyl Coenzyme A to Trans, Cis, Cis-2, 11, 14-Eicosatrienoic Acid, EC 3.1.2.2
   H2O + trans,cis,cis-2,11,14-eicosatrienoyl-CoA => CoA + H+ + Trans,Cis,Cis-2,11,14-Eicosatrienoic Acid  (cytosol)
   Genes: ACOT7 or ACOT13 or ACOT11 or ACOT1
   Evidence: PMID 11755680 Closed in the default model.

451. Electron Transfer Flavoprotein
   FADH2 + Electron Transfer Flavoprotein Oxidized => FAD + Electron Transfer Flavoprotein Reduced  (mitochondria)
   Genes: ETFB and ETFA
   Evidence: PMID 3170610, 7601336

452. Electron Transfer Flavoprotein-Ubiquinone Oxidoreductase, EC 1.5.5.1
   ubiquinone + Electron Transfer Flavoprotein Reduced => ubiquinol + Electron Transfer Flavoprotein Oxidized  (mitochondria)
   Genes: ETFDH
   Evidence: PMID 10444348, 12049629

453. Peroxisomal Acyl Coenzyme A Thioesterase
   H2O + phytanoyl-CoA => CoA + H+ + Phytanate  (peroxisome)
   Genes: ACOT2
   Evidence: PMID 10944470

454. Fatty Acid Activation (C16Br), Peroxisomal
   ATP + CoA + Phytanate => AMP + phytanoyl-CoA + PPi  (peroxisome)
   Genes: SLC27A2
   Evidence: PMID 11591435

Boundary reactions, extracellular, both ways: Cis,Cis-11,14-Eicosadienoic Acid.